Escherichia_coli_str__K-12_substr__MG1655_SEED_model (Waschina/gapseqEval): alpha-Linolenic acid metabolism
Organism: Escherichia coli
3 reactions and 2 genes.
The model file names no subsystems; reactions are grouped by the subsystem or pathway that their identifiers have in BiGG, VMH, KEGG or MetaCyc, so a group may be only a fragment of its pathway.

1. rxn07680, EC 1.1.1.211, 1.1.1.35
   NAD + 3-Hydroxy-OPC8-CoA <=> NADH + H+ + 3-Oxo-OPC8-CoA  (cytosol_0)
   Genes: fig|511145.696.peg.4525 or fig|511145.696.peg.1432

2. rxn07688, EC 1.1.1.211, 1.1.1.35
   NAD + 3-Hydroxy-OPC4-CoA <=> NADH + H+ + 3-Oxo-OPC4-CoA  (cytosol_0)
   Genes: fig|511145.696.peg.4525 or fig|511145.696.peg.1432

3. rxn07684, EC 1.1.1.211, 1.1.1.35
   NAD + 3-Hydroxy-OPC6-CoA <=> NADH + H+ + 3-Oxo-OPC6-CoA  (cytosol_0)
   Genes: fig|511145.696.peg.1432 or fig|511145.696.peg.4525

Genes: fig|511145.696.peg.4525, fig|511145.696.peg.1432